One subsystem of Pseudomonas_aeruginosa_X78812_SEED_model (liaochen1988/Source_code_for_Pseudomonas_Metabolomics_Paper), a genome-scale metabolic model of Pseudomonas aeruginosa: 10 reactions and 22 genes.
The model file names no subsystems; reactions are grouped by the subsystem or pathway that their identifiers have in BiGG, VMH, KEGG or MetaCyc, so a group may be only a fragment of its pathway.

reaction | equation | compartment | EC | gene rule | PMID
2-phenylacetamide amidohydrolase | H2O + H+ + 2-Phenylacetamide <-> NH3 + PACT | cytosol_0 | 3.5.1.4 | fig|287.6638.peg.1648 or fig|287.6638.peg.1208 or fig|287.6638.peg.1421 | -
Phenylacetaldehyde:NAD+ oxidoreductase | H2O + NAD + alpha-Tolualdehyde <-> NADH + H+ + PACT | cytosol_0 | 1.2.1.39, 1.2.1.5 | fig|287.6638.peg.920 | -
acetaldehyde:NAD+ oxidoreductase (CoA-acetylating) | NAD + CoA + Acetaldehyde <-> NADH + Acetyl-CoA + H+ | cytosol_0 | 1.2.1.10 | fig|287.6638.peg.3145 | -
L Phenylalanine tetrahydrobiopterin oxygen oxidoreductase 4 hydroxylating | O2 + L-Phenylalanine + Tetrahydrobiopterin -> H2O + L-Tyrosine + Dihydrobiopterin | cytosol_0 | 1.14.16.1 | fig|287.6638.peg.4327 | -
L phenylalanine carboxy lyase phenylethylamine forming | L-Phenylalanine + H+ -> CO2 + Phenethylamine | cytosol_0 | 4.1.1.28, 4.1.1.53 | fig|287.6638.peg.1331 | -
(S)-3-hydroxyacyl-CoA:NAD+ oxidoreductase | NAD + 4 H+ + (3S)-3-Hydroxyadipyl-CoA <-> NADH + 3-Oxoadipyl-CoA | cytosol_0 | 1.1.1.157, 1.1.1.35 | ((fig|287.6638.peg.3421 or fig|287.6638.peg.3533 or fig|287.6638.peg.2514 or fig|287.6638.peg.2007 or fig|287.6638.peg.5535) and unknown gene) or (fig|287.6638.peg.2514 or fig|287.6638.peg.3533 or fig|287.6638.peg.3421 or fig|287.6638.peg.2007 or fig|287.6638.peg.5535) | -
4 hydroxy 2 oxopentanoate pyruvate lyase acetaldehyde forming | Pyruvate + Acetaldehyde <-> 4-Hydroxy-2-oxovalerate | cytosol_0 | 4.1.3.39 | fig|287.6638.peg.4097 or fig|287.6638.peg.4097 | -
L phenylalanine ammonia lyase trans cinnamate forming | L-Phenylalanine <-> NH3 + (E)-Cinnamate | cytosol_0 | 4.3.1.24, 4.3.1.25, 4.3.1.5 | fig|287.6638.peg.5430 or fig|287.6638.peg.5425 | -
L-Phenylalanine:2-oxoglutarate aminotransferase | 2-Oxoglutarate + L-Phenylalanine <-> L-Glutamate + Phenylpyruvate | cytosol_0 | 2.6.1.1, 2.6.1.5, 2.6.1.57 | fig|287.6638.peg.1882 or (fig|287.6638.peg.4713 and fig|287.6638.peg.1863) or fig|287.6638.peg.2538 or (fig|287.6638.peg.1882 or fig|287.6638.peg.4329) | -
Phenylpyruvate:oxygen oxidoreductase (hydroxylating,decarboxylating) | O2 + Phenylpyruvate -> CO2 + 2-Hydroxyphenylacetate | cytosol_0 | 1.13.11.27 | (fig|287.6638.peg.260 or fig|287.6638.peg.4334) or (fig|287.6638.peg.260 or fig|287.6638.peg.4334) | -

Genes: fig|287.6638.peg.1648, fig|287.6638.peg.1208, fig|287.6638.peg.1421, fig|287.6638.peg.3145, fig|287.6638.peg.260, fig|287.6638.peg.4334, fig|287.6638.peg.4327, fig|287.6638.peg.1331, fig|287.6638.peg.3421, fig|287.6638.peg.3533, fig|287.6638.peg.2514, fig|287.6638.peg.2007, fig|287.6638.peg.5535, fig|287.6638.peg.4097, fig|287.6638.peg.920, fig|287.6638.peg.5430, fig|287.6638.peg.5425, fig|287.6638.peg.1882, fig|287.6638.peg.4713, fig|287.6638.peg.1863, fig|287.6638.peg.2538, fig|287.6638.peg.4329

Subsystem: Phenylalanine metabolism